Reactions with no subsystem in an organism or community that the file does not name (part 2 of 2)
Subsystem of Streptococcus_SEED_model (SizheQiu/MetaStLbCom), a genome-scale metabolic model of an organism or community that the file does not name. It holds 271 reactions and 208 genes.

144. (S)-2-methylbutanoyl-CoA:oxygen 2,3-oxidoreductase (rxn02268_c0), EC 1.3.99.2
   O2 + 2 2-Methylbutyryl-CoA → 2 H2O + 2 Tiglyl-CoA  (cytosol_0)
   Genes: s1_NODE_31_length_27899_cov_659.421357_30

145. lactate oxidation (rxn08792_c0), EC 1.1.2.3
   L-Lactate + Ubiquinone-8 → Pyruvate + Ubiquinol-8  (cytosol_0)
   Genes: s1_NODE_5_length_70596_cov_905.489057_68 or s1_NODE_17_length_39562_cov_878.480866_18

146. 2-Acetolactate pyruvate-lyase (carboxylating) (rxn02185_c0), EC 2.2.1.6
   TPP + ALCTT ⇌ Pyruvate + 2-Hydroxyethyl-ThPP  (cytosol_0)
   Genes: (s1_NODE_14_length_40635_cov_1159.375579_24 and s1_NODE_14_length_40635_cov_1159.375579_23) or s1_NODE_13_length_44226_cov_737.339985_4

147. (S)-2-Aceto-2-hydroxybutanoate pyruvate-lyase (carboxylating) (rxn03194_c0), EC 2.2.1.6
   2-Oxobutyrate + 2-Hydroxyethyl-ThPP ⇌ TPP + 2-Aceto-2-hydroxybutanoate  (cytosol_0)
   Genes: s1_NODE_14_length_40635_cov_1159.375579_24 and s1_NODE_14_length_40635_cov_1159.375579_23

148. 6-methyl-heptanoyl-ACP:malonyl-[acyl-carrier-protein] C-acyltransferase (decarboxylating) (rxn05417_c0), EC 2.3.1.0
   Malonyl-acyl-carrierprotein- + 6-methyl-heptanoyl-ACP → CO2 + ACP + 8-methyl-3-oxo-nonanoyl-ACP  (cytosol_0)
   Genes: s1_NODE_1_length_157341_cov_1174.456920_11 and s1_NODE_1_length_157341_cov_1174.456920_16

149. isopentadecanoyl-Diacylglycerol kinase (rxn10256_c0), EC 2.7.1.107
   ATP + 1,2-Diisopentadecanoyl-sn-glycerol ⇌ ADP + 1,2-diisopentadecanoyl-sn-glycerol 3-phosphate  (cytosol_0)
   Genes: s1_NODE_5_length_70596_cov_905.489057_41

150. isopentadecanoyl-phosphatidate cytidylyltransferase (rxn10223_c0), EC 2.7.7.41
   CTP + 1,2-diisopentadecanoyl-sn-glycerol 3-phosphate ⇌ PPi + H+ + CDP-1,2-diisopentadecanoylglycerol  (cytosol_0)
   Genes: s1_NODE_1_length_157341_cov_1174.456920_93

151. isopentadecanoyl-CDPdiacylglycerol:sn-glycerol-3-phosphate 3-phosphatidyltransferase (rxn10262_c0), EC 2.7.8.5
   Glycerol-3-phosphate + CDP-1,2-diisopentadecanoylglycerol ⇌ CMP + Diisopentadecanoylphosphatidylglycerophosphate  (cytosol_0)
   Genes: s1_NODE_15_length_39998_cov_1402.920869_29

152. Biuret amidohydrolase (rxn03848_c0), EC 3.5.1.84
   H2O + H+ + Biuret ⇌ CO2 + NH3 + Urea  (cytosol_0)
   Genes: s1_NODE_1_length_157341_cov_1174.456920_44 or s1_NODE_23_length_31622_cov_1053.306261_13

153. D ribose aldose ketose isomerase (rxn00798_c0), EC 5.3.1.20
   D-Ribose ⇌ D-Ribulose  (cytosol_0)
   Genes: s1_NODE_22_length_33220_cov_975.642465_18

154. diacylglycerol kinase (n-C18:1) (rxn08300_c0), EC 2.7.1.107
   ATP + 1,2-Diacyl-sn-glycerol dioctadec-11-enoyl ⇌ ADP + 1,2-dioctadec-11-enoyl-sn-glycerol 3-phosphate  (cytosol_0)
   Genes: s1_NODE_5_length_70596_cov_905.489057_41

155. CDP-diacylglycerol synthetase (n-C18:1) (rxn08312_c0), EC 2.7.7.41
   CTP + 1,2-dioctadec-11-enoyl-sn-glycerol 3-phosphate ⇌ PPi + H+ + CDP-1,2-dioctadec-11-enoylglycerol  (cytosol_0)
   Genes: s1_NODE_1_length_157341_cov_1174.456920_93

156. Phosphatidylglycerol synthase (n-C18:1) (rxn09114_c0), EC 2.7.8.5
   Glycerol-3-phosphate + CDP-1,2-dioctadec-11-enoylglycerol ⇌ CMP + Phosphatidylglycerophosphate dioctadec-11-enoyl  (cytosol_0)
   Genes: s1_NODE_15_length_39998_cov_1402.920869_29

157. diacylglycerol kinase (n-C16:0) (rxn08297_c0), EC 2.7.1.107
   ATP + 1,2-Diacyl-sn-glycerol dihexadecanoyl ⇌ ADP + 1,2-dihexadecanoyl-sn-glycerol 3-phosphate  (cytosol_0)
   Genes: s1_NODE_5_length_70596_cov_905.489057_41

158. CDP-diacylglycerol synthetase (n-C16:0) (rxn08309_c0), EC 2.7.7.41
   CTP + 1,2-dihexadecanoyl-sn-glycerol 3-phosphate ⇌ PPi + H+ + CDP-1,2-dihexadecanoylglycerol  (cytosol_0)
   Genes: s1_NODE_1_length_157341_cov_1174.456920_93

159. Phosphatidylglycerol synthase (n-C16:0) (rxn09111_c0), EC 2.7.8.5
   Glycerol-3-phosphate + CDP-1,2-dihexadecanoylglycerol ⇌ CMP + Phosphatidylglycerophosphate dihexadecanoyl  (cytosol_0)
   Genes: s1_NODE_15_length_39998_cov_1402.920869_29

160. isopentadecanoyl-lipoteichoic acid synthesis (n=24), unlinked, D-alanine substituted (rxn10322_c0)
   24 ATP + 24 D-Alanine + Isopentadecanoyllipoteichoic acid (n=24), linked, unsubstituted → 24 PPi + 24 AMP + 48 H+ + Isopentadecanoyllipoteichoic acid (n=24), linked, D-alanine substituted  (cytosol_0)
   Genes: s1_NODE_10_length_49756_cov_874.845448_47

161. Undecaprenyl-diphospho-N-acetylmuramoyl-(N-acetylglucosamine)- (rxn03406_c0), EC 6.3.1.2
   ATP + NH3 + Undecaprenyl-diphospho-N-acetylmuramoyl-(N-acetylglucosamine)-L-alanyl-D-glutamyl-L-lysyl-D-alanyl-D-alanine → ADP + Phosphate + H+ + Undecaprenyl-diphospho-N-acetylmuramoyl-(N-acetylglucosamine)-L-alanyl-D-glutaminyl-L-lysyl-D-alanyl-D-alanine  (cytosol_0)
   Genes: s1_NODE_34_length_22648_cov_1100.370047_6

162. guanylate kinase (GMP:dATP) (rxn09562_c0)
   H+ + dATP + GMP ⇌ GDP + dADP  (cytosol_0)
   Genes: s1_NODE_7_length_66682_cov_834.608543_8

163. rxn03282 (rxn03282_c0), EC 1.1.1.1
   NAD + 5beta-Cholestane-3alpha,7alpha,26-triol ⇌ NADH + H+ + 3alpha,7alpha-Dihydroxy-5beta-cholestan-26-al  (cytosol_0)
   Genes: s2_NODE_13_length_45296_cov_943.637585_34 or s3_k141_1750_47 or s1_NODE_14_length_40635_cov_1159.375579_13 or s1_NODE_14_length_40635_cov_1159.375579_11 or s1_NODE_14_length_40635_cov_1159.375579_15 or s1_NODE_13_length_44226_cov_737.339985_43 or s1_NODE_32_length_26737_cov_698.746737_6 or s1_NODE_13_length_44226_cov_737.339985_42

164. RNA transcription (rxn13784_c0)
   → RNA transcription  (cytosol_0)
   Genes: s1_NODE_24_length_30948_cov_835.554386_31 and s1_NODE_24_length_30948_cov_835.554386_32 and unknown gene and s1_NODE_14_length_40635_cov_1159.375579_28 and s1_NODE_14_length_40635_cov_1159.375579_29 and unknown gene and s1_NODE_36_length_22373_cov_1274.079028_3 and s1_NODE_6_length_69247_cov_760.487431_54 and s1_NODE_18_length_39076_cov_1126.360240_15 and unknown gene and s1_NODE_17_length_39562_cov_878.480866_33 and unknown gene and s1_NODE_11_length_48949_cov_883.569672_35

165. N-Methylhexanamide amidohydrolase (rxn02584_c0), EC 3.5.1.39
   H2O + N-Methylhexanamide ⇌ Methanamine + Hexanoate  (cytosol_0)
   Genes: s1_NODE_37_length_21680_cov_1568.086331_18

166. isotetradecanoyl-lipoteichoic acid synthesis (n=24), unlinked, D-alanine substituted (rxn10321_c0)
   24 ATP + 24 D-Alanine + Isotetradecanoyllipoteichoic acid (n=24), linked, unsubstituted → 24 PPi + 24 AMP + 48 H+ + Isotetradecanoyllipoteichoic acid (n=24), linked, D-alanine substituted  (cytosol_0)
   Genes: s1_NODE_10_length_49756_cov_874.845448_47

167. aminopeptidase (rxn12643_c0), EC 3.4.13.18
   H2O + Ala-Leu → L-Alanine + L-Leucine  (cytosol_0)
   Genes: s1_NODE_8_length_62238_cov_927.762699_17 or s1_NODE_3_length_89769_cov_861.519978_22

168. Secondary_alcohol:NAD+ oxidoreductase (rxn05872_c0), EC 1.1.1.1
   NAD + Secondary alcohol ⇌ NADH + H+ + Ketone  (cytosol_0)
   Genes: s2_NODE_13_length_45296_cov_943.637585_34 or s3_k141_1750_47 or s1_NODE_14_length_40635_cov_1159.375579_11 or s1_NODE_14_length_40635_cov_1159.375579_13 or s1_NODE_14_length_40635_cov_1159.375579_15 or s1_NODE_32_length_26737_cov_698.746737_6 or s1_NODE_13_length_44226_cov_737.339985_42 or s1_NODE_13_length_44226_cov_737.339985_43

169. myristoyl-lipoteichoic acid synthesis (n=24), linked, glucose substituted (rxn10299_c0), EC 2.4.1.52
   24 UDP-glucose + Myristoyllipoteichoic acid (n=24), linked, unsubstituted ⇌ 24 UDP + Myristoyllipoteichoic acid (n=24), linked, glucose substituted  (cytosol_0)
   Genes: s1_NODE_16_length_39667_cov_968.654014_27

170. Protein biosynthesis (rxn13782_c0)
   → Protein biosynthesis  (cytosol_0)
   Genes: s1_NODE_58_length_7043_cov_452.194229_5 and s1_NODE_4_length_82091_cov_949.544024_74 and s1_NODE_4_length_82091_cov_949.544024_82 and s1_NODE_16_length_39667_cov_968.654014_30 and s1_NODE_17_length_39562_cov_878.480866_29 and s2_NODE_33_length_21722_cov_1416.575653_23 and s1_NODE_9_length_50985_cov_1079.919777_30 and s1_NODE_23_length_31622_cov_1053.306261_26 and s1_NODE_4_length_82091_cov_949.544024_26 and s1_NODE_24_length_30948_cov_835.554386_5 and s1_NODE_24_length_30948_cov_835.554386_4 and s1_NODE_36_length_22373_cov_1274.079028_12 and s1_NODE_21_length_37346_cov_1239.863077_4 and s1_NODE_1_length_157341_cov_1174.456920_115 and unknown genes and s1_NODE_23_length_31622_cov_1053.306261_27 and s1_NODE_9_length_50985_cov_1079.919777_51 and s1_NODE_16_length_39667_cov_968.654014_28 and s1_NODE_36_length_22373_cov_1274.079028_28 and (s1_NODE_14_length_40635_cov_1159.375579_26 or s1_NODE_29_length_29706_cov_558.778157_23) and s1_NODE_26_length_30442_cov_756.778561_4 and s1_NODE_12_length_47950_cov_734.677647_23 and s1_NODE_36_length_22373_cov_1274.079028_23 and s1_NODE_36_length_22373_cov_1274.079028_14 and s1_NODE_36_length_22373_cov_1274.079028_16 and s1_NODE_36_length_22373_cov_1274.079028_20 and s1_NODE_37_length_21680_cov_1568.086331_7 and s1_NODE_43_length_15587_cov_1191.248549_4 and s1_NODE_21_length_37346_cov_1239.863077_7 and s1_NODE_4_length_82091_cov_949.544024_55 and s1_NODE_36_length_22373_cov_1274.079028_18 and s1_NODE_43_length_15587_cov_1191.248549_5 and s1_NODE_16_length_39667_cov_968.654014_29 and s1_NODE_6_length_69247_cov_760.487431_57 and s1_NODE_9_length_50985_cov_1079.919777_29 and s1_NODE_36_length_22373_cov_1274.079028_24 and s2_NODE_102_length_1353_cov_273.003135_2 and s1_NODE_3_length_89769_cov_861.519978_35 and s1_NODE_9_length_50985_cov_1079.919777_40 and s1_NODE_6_length_69247_cov_760.487431_51 and s1_NODE_15_length_39998_cov_1402.920869_4 and s1_NODE_36_length_22373_cov_1274.079028_17 and s1_NODE_36_length_22373_cov_1274.079028_13 and s1_NODE_21_length_37346_cov_1239.863077_30 and unknown gene and s2_NODE_14_length_41400_cov_959.919402_20 and s1_NODE_36_length_22373_cov_1274.079028_15 and s1_NODE_36_length_22373_cov_1274.079028_21 and s1_NODE_15_length_39998_cov_1402.920869_22 and s1_NODE_36_length_22373_cov_1274.079028_2 and s1_NODE_18_length_39076_cov_1126.360240_3 and s1_NODE_36_length_22373_cov_1274.079028_27 and s1_NODE_36_length_22373_cov_1274.079028_25 and s1_NODE_36_length_22373_cov_1274.079028_19 and s1_NODE_7_length_66682_cov_834.608543_11 and s1_NODE_8_length_62238_cov_927.762699_26 and s1_NODE_1_length_157341_cov_1174.456920_47 and s1_NODE_19_length_38623_cov_788.813262_5 and s1_NODE_17_length_39562_cov_878.480866_31 and s1_NODE_11_length_48949_cov_883.569672_37 and s1_NODE_36_length_22373_cov_1274.079028_26 and s1_NODE_36_length_22373_cov_1274.079028_10 and s1_NODE_21_length_37346_cov_1239.863077_47 and s1_NODE_4_length_82091_cov_949.544024_25 and s1_NODE_36_length_22373_cov_1274.079028_11 and s1_NODE_36_length_22373_cov_1274.079028_29 and s1_NODE_21_length_37346_cov_1239.863077_34 and s1_NODE_6_length_69247_cov_760.487431_62 and s1_NODE_36_length_22373_cov_1274.079028_6 and s1_NODE_10_length_49756_cov_874.845448_27 and s1_NODE_21_length_37346_cov_1239.863077_36 and s1_NODE_26_length_30442_cov_756.778561_20 and s1_NODE_21_length_37346_cov_1239.863077_29 and s1_NODE_3_length_89769_cov_861.519978_33 and s1_NODE_36_length_22373_cov_1274.079028_5 and s1_NODE_36_length_22373_cov_1274.079028_4

171. 12-methyl-tridecanoyl-ACP:malonyl-[acyl-carrier-protein] C-acyltransferase (decarboxylating) (rxn05429_c0), EC 2.3.1.0
   Malonyl-acyl-carrierprotein- + 12-methyl-tridecanoyl-ACP → CO2 + ACP + 14-methyl-3-oxo-pentadecanoyl-ACP  (cytosol_0)
   Genes: s1_NODE_1_length_157341_cov_1174.456920_16 and s1_NODE_1_length_157341_cov_1174.456920_11

172. isohexadecanoyl-Diacylglycerol kinase (rxn10258_c0), EC 2.7.1.107
   ATP + 1,2-Diisohexadecanoyl-sn-glycerol ⇌ ADP + 1,2-diisohexadecanoyl-sn-glycerol 3-phosphate  (cytosol_0)
   Genes: s1_NODE_5_length_70596_cov_905.489057_41

173. isohexadecanoyl-phosphatidate cytidylyltransferase (rxn10225_c0), EC 2.7.7.41
   CTP + 1,2-diisohexadecanoyl-sn-glycerol 3-phosphate ⇌ PPi + H+ + CDP-1,2-diisohexadecanoylglycerol  (cytosol_0)
   Genes: s1_NODE_1_length_157341_cov_1174.456920_93

174. isohexadecanoyl-CDPdiacylglycerol:sn-glycerol-3-phosphate 3-phosphatidyltransferase (rxn10264_c0), EC 2.7.8.5
   Glycerol-3-phosphate + CDP-1,2-diisohexadecanoylglycerol ⇌ CMP + Diisohexadecanoylphosphatidylglycerophosphate  (cytosol_0)
   Genes: s1_NODE_15_length_39998_cov_1402.920869_29

175. palmitoyl-lipoteichoic acid synthesis (n=24), unlinked, D-alanine substituted (rxn10316_c0)
   24 ATP + 24 D-Alanine + Palmitoyllipoteichoic acid (n=24), linked, unsubstituted → 24 PPi + 24 AMP + 48 H+ + Palmitoyllipoteichoic acid (n=24), linked, D-alanine substituted  (cytosol_0)
   Genes: s1_NODE_10_length_49756_cov_874.845448_47

176. diacylglycerol kinase (n-C18:0) (rxn08299_c0), EC 2.7.1.107
   ATP + 1,2-Diacyl-sn-glycerol dioctadecanoyl ⇌ ADP + 1,2-dioctadecanoyl-sn-glycerol 3-phosphate  (cytosol_0)
   Genes: s1_NODE_5_length_70596_cov_905.489057_41

177. CDP-diacylglycerol synthetase (n-C18:0) (rxn08311_c0), EC 2.7.7.41
   CTP + 1,2-dioctadecanoyl-sn-glycerol 3-phosphate ⇌ PPi + H+ + CDP-1,2-dioctadecanoylglycerol  (cytosol_0)
   Genes: s1_NODE_1_length_157341_cov_1174.456920_93

178. Phosphatidylglycerol synthase (n-C18:0) (rxn09113_c0), EC 2.7.8.5
   Glycerol-3-phosphate + CDP-1,2-dioctadecanoylglycerol ⇌ CMP + Phosphatidylglycerophosphate dioctadecanoyl  (cytosol_0)
   Genes: s1_NODE_15_length_39998_cov_1402.920869_29

179. phosphatidylglycerol phosphate phosphatase (n-C18:0) (rxn09106_c0), EC 3.1.3.27
   Phosphatidylglycerophosphate dioctadecanoyl + H2O → H+ + Phosphatidylglycerol dioctadecanoyl + Phosphate  (cytosol_0)
   Genes: unknown gene

180. stearoyl-cardiolipin synthase (rxn10336_c0)
   2 Phosphatidylglycerol dioctadecanoyl → Glycerol + Stearoylcardiolipin (B. subtilis)  (cytosol_0)
   Genes: unknown gene

181. Phosphatidylserine syntase (n-C18:0) (rxn09210_c0), EC 2.7.8.8
   L-Serine + CDP-1,2-dioctadecanoylglycerol → CMP + 2 H+ + phosphatidylserine dioctadecanoyl  (cytosol_0)
   Genes: unknown gene

182. Phosphatidylserine decarboxylase (n-C18:0) (rxn09202_c0), EC 4.1.1.65
   2 H+ + phosphatidylserine dioctadecanoyl → CO2 + phosphatidylethanolamine dioctadecanoyl  (cytosol_0)
   Genes: unknown gene

183. isohexadecanoyl-lipoteichoic acid synthesis (n=24), unlinked, D-alanine substituted (rxn10324_c0)
   24 ATP + 24 D-Alanine + Isohexadecanoyllipoteichoic acid (n=24), linked, unsubstituted → 24 PPi + 24 AMP + 48 H+ + Isohexadecanoyllipoteichoic acid (n=24), linked, D-alanine substituted  (cytosol_0)
   Genes: s1_NODE_10_length_49756_cov_874.845448_47

184. NADH:hydrogen-peroxide oxidoreductase (rxn00066_c0), EC 1.11.1.1
   NADH + H2O2 + H+ → 2 H2O + NAD  (cytosol_0)
   Genes: s1_NODE_17_length_39562_cov_878.480866_19 or s1_NODE_17_length_39562_cov_878.480866_19

185. anteisopentadecanoyl-lipoteichoic acid synthesis (n=24), linked, glucose substituted (rxn10305_c0), EC 2.4.1.52
   24 UDP-glucose + Anteisopentadecanoyllipoteichoic acid (n=24), linked, unsubstituted ⇌ 24 UDP + Anteisopentadecanoyllipoteichoic acid (n=24), linked, glucose substituted  (cytosol_0)
   Genes: s1_NODE_16_length_39667_cov_968.654014_27

186. UDPglucosamine 4-epimerase (rxn02737_c0), EC 5.1.3.16
   UDP-glucosamine ⇌ UDP-galactosamine  (cytosol_0)
   Genes: s1_NODE_12_length_47950_cov_734.677647_5 or s1_NODE_7_length_66682_cov_834.608543_37

187. Arbutin 6-phosphate glucohydrolase (rxn08025_c0), EC 3.2.1.86
   H2O + Arbutin-6P ⇌ D-glucose-6-phosphate + Quinol  (cytosol_0)
   Genes: s1_NODE_6_length_69247_cov_760.487431_13 or s1_NODE_6_length_69247_cov_760.487431_11 or s3_k141_1206_15 or s1_NODE_6_length_69247_cov_760.487431_12

188. 6 phospho beta glucosidase (rxn09992_c0)
   H2O + Salicin-6P → D-glucose-6-phosphate + Saligenin  (cytosol_0)
   Genes: s1_NODE_6_length_69247_cov_760.487431_12 or s1_NODE_6_length_69247_cov_760.487431_13 or s1_NODE_6_length_69247_cov_760.487431_11 or s3_k141_1206_15

189. 3-Oxooctodecanoyl-ACP:malonyl-[acyl-carrier-protein] C-acyltransferase (decarboxylating) (rxn05460_c0), EC 2.3.1.0
   hexadecanoyl-acp + Malonyl-acyl-carrierprotein- → CO2 + ACP + 3-Oxooctodecanoyl-ACP  (cytosol_0)
   Genes: s1_NODE_1_length_157341_cov_1174.456920_16 and s1_NODE_1_length_157341_cov_1174.456920_11

190. rxn04132 (rxn04132_c0)
   H2O + 5-Hydroxyisourate → CO2 + H+ + (R)-Allantoin  (cytosol_0)
   Genes: unknown gene

191. ATP:viomycin O-phosphotransferase (rxn02576_c0), EC 2.7.1.103
   ATP + Viomycin ⇌ ADP + H+ + O-Phosphoviomycin  (cytosol_0)
   Genes: s1_NODE_5_length_70596_cov_905.489057_41

192. anteisopentadecanoyl-Diacylglycerol kinase (rxn10257_c0), EC 2.7.1.107
   ATP + 1,2-Dianteisopentadecanoyl-sn-glycerol ⇌ ADP + 1,2-dianteisopentadecanoyl-sn-glycerol 3-phosphate  (cytosol_0)
   Genes: s1_NODE_5_length_70596_cov_905.489057_41

193. anteisopentadecanoyl-phosphatidate cytidylyltransferase (rxn10224_c0), EC 2.7.7.41
   CTP + 1,2-dianteisopentadecanoyl-sn-glycerol 3-phosphate ⇌ PPi + H+ + CDP-1,2-dianteisopentadecanoylglycerol  (cytosol_0)
   Genes: s1_NODE_1_length_157341_cov_1174.456920_93

194. anteisopentadecanoyl-CDPdiacylglycerol:sn-glycerol-3-phosphate 3-phosphatidyltransferase (rxn10263_c0), EC 2.7.8.5
   Glycerol-3-phosphate + CDP-1,2-dianteisopentadecanoylglycerol ⇌ CMP + Dianteisopentadecanoylphosphatidylglycerophosphate  (cytosol_0)
   Genes: s1_NODE_15_length_39998_cov_1402.920869_29

195. anteisopentadecanoyl-lipoteichoic acid synthesis (n=24), unlinked, D-alanine substituted (rxn10323_c0)
   24 ATP + 24 D-Alanine + Anteisopentadecanoyllipoteichoic acid (n=24), linked, unsubstituted → 24 PPi + 24 AMP + 47 H+ + Anteisopentadecanoyllipoteichoic acid (n=24), linked, D-alanine substituted  (cytosol_0)
   Genes: s1_NODE_10_length_49756_cov_874.845448_47

196. Se-Adenosylselenohomocysteine hydrolase (rxn03378_c0), EC 3.3.1.1
   H2O + Se-Adenosylselenohomocysteine ⇌ Adenosine + Selenohomocysteine  (cytosol_0)
   Genes: s1_NODE_90_length_1438_cov_783.102131_3

197. L-Serine hydro-lyase (adding homocysteine) (rxn03380_c0), EC 4.2.1.22
   L-Serine + Selenohomocysteine ⇌ H2O + Selenocystathionine  (cytosol_0)
   Genes: s2_NODE_118_length_799_cov_1.617729_1

198. ATP:protein-L-histidine N(pi)-phosphotransferase (rxn06197_c0), EC 2.7.13.1
   ATP + Protein histidine ⇌ ADP + H+ + Protein N-pros-phosphohistidine  (cytosol_0)
   Genes: s1_NODE_14_length_40635_cov_1159.375579_38

199. isotetradecanoyl-lipoteichoic acid synthesis (n=24), linked, glucose substituted (rxn10303_c0), EC 2.4.1.52
   24 UDP-glucose + Isotetradecanoyllipoteichoic acid (n=24), linked, unsubstituted ⇌ 24 UDP + Isotetradecanoyllipoteichoic acid (n=24), linked, glucose substituted  (cytosol_0)
   Genes: s1_NODE_16_length_39667_cov_968.654014_27

200. rxn06750 (rxn06750_c0), EC 2.4.99.8
   CMP-N-acetylneuraminate + GM2 ⇌ CMP + H+ + GD2  (cytosol_0)
   Genes: s1_NODE_25_length_30458_cov_759.391692_11

201. [Protein]-L-serine epimerase (rxn06870_c0), EC 5.1.1.16
   Protein serine ⇌ [Protein]-D-serine  (cytosol_0)
   Genes: s1_NODE_1_length_157341_cov_1174.456920_149

202. CMP N acetylneuraminate alpha N acetylneuraminyl 2 3 beta D galactoside alpha 2 8 N acetylneuraminyltransferase (rxn06728_c0), EC 2.4.99.8
   CMP-N-acetylneuraminate + alpha-N-Acetylneuraminyl-2,3-beta-D-galactosyl-R ⇌ CMP + H+ + alpha-N-Acetylneuraminyl-2,8-alpha-N-acetylneuraminyl-2,3-beta-D- galactosyl-R  (cytosol_0)
   Genes: s1_NODE_25_length_30458_cov_759.391692_11

203. S-Methyl-3-phospho-1-thio-D-glycerate phosphohydrolase (rxn03002_c0), EC 3.1.3.14
   H2O + S-Methyl-3-phospho-1-thio-D-glycerate ⇌ Phosphate + H+ + S-Methyl-1-thio-D-glycerate  (cytosol_0)
   Genes: s1_NODE_32_length_26737_cov_698.746737_13 or s2_NODE_52_length_10526_cov_804.773854_2

204. isohexadecanoyl-lipoteichoic acid synthesis (n=24), linked, glucose substituted (rxn10306_c0), EC 2.4.1.52
   24 UDP-glucose + Isohexadecanoyllipoteichoic acid (n=24), linked, unsubstituted ⇌ 24 UDP + Isohexadecanoyllipoteichoic acid (n=24), linked, glucose substituted  (cytosol_0)
   Genes: s1_NODE_16_length_39667_cov_968.654014_27

205. Lysolecithin 2,3-acylmutase (rxn02391_c0), EC 5.4.1.1
   3-Lysolecithin ⇌ 2-Lysolecithin  (cytosol_0)
   Genes: s1_NODE_28_length_29933_cov_865.673466_20

206. Dihydrolipoamide:NAD+ oxidoreductase (rxn01241_c0), EC 1.8.1.4
   NAD + Dihydrolipoamide ⇌ NADH + H+ + Lipoamide  (cytosol_0)
   Genes: s2_NODE_28_length_25189_cov_649.751832_17 or s1_NODE_19_length_38623_cov_788.813262_20

207. diacylglycerol kinase (n-C12:0) (rxn08294_c0), EC 2.7.1.107
   ATP + 1,2-Diacyl-sn-glycerol didodecanoyl ⇌ ADP + 1,2-didodecanoyl-sn-glycerol 3-phosphate  (cytosol_0)
   Genes: s1_NODE_5_length_70596_cov_905.489057_41

208. CDP-diacylglycerol synthetase (n-C12:0) (rxn08306_c0), EC 2.7.7.41
   CTP + 1,2-didodecanoyl-sn-glycerol 3-phosphate ⇌ PPi + H+ + CDP-1,2-didodecanoylglycerol  (cytosol_0)
   Genes: s1_NODE_1_length_157341_cov_1174.456920_93

209. Phosphatidylglycerol synthase (n-C12:0) (rxn09108_c0), EC 2.7.8.5
   Glycerol-3-phosphate + CDP-1,2-didodecanoylglycerol ⇌ CMP + Phosphatidylglycerophosphate didodecanoyl  (cytosol_0)
   Genes: s1_NODE_15_length_39998_cov_1402.920869_29

210. 6 phospho beta D glucosyl 1 4 D glucose 6 phosphoglucohydrolase (rxn00608_c0), EC 3.2.1.86
   H2O + cellobiose 6-phoshate → D-Glucose + D-glucose-6-phosphate  (cytosol_0)
   Genes: (s3_k141_1206_15 or s1_NODE_6_length_69247_cov_760.487431_11 or s1_NODE_6_length_69247_cov_760.487431_13 or s1_NODE_6_length_69247_cov_760.487431_12) or (s1_NODE_6_length_69247_cov_760.487431_13 or s1_NODE_6_length_69247_cov_760.487431_11 or s3_k141_1206_15 or s1_NODE_6_length_69247_cov_760.487431_12)

211. Undecaprenyl-diphospho-N-acetylmuramoyl-(N-acetylglucosamine)- (rxn03409_c0), EC 6.3.1.2
   ATP + NH3 + Undecaprenyl-diphospho-N-acetylmuramoyl--N-acetylglucosamine-L-ala-D-glu-meso-2-6-diaminopimeloyl-D-ala-D-ala → ADP + Phosphate + H+ + Undecaprenyl-diphospho-N-acetylmuramoyl-(N-acetylglucosamine)-L-alanyl-D-glutaminyl-meso-2,6-diaminopimeloyl-D-alanyl-D-alanine  (cytosol_0)
   Genes: s1_NODE_34_length_22648_cov_1100.370047_6

212. adenylate kinase (Inorganic triphosphate) (rxn10052_c0)
   AMP + Triphosphate ⇌ ADP + PPi  (cytosol_0)
   Genes: s1_NODE_36_length_22373_cov_1274.079028_8

213. rxn04133 (rxn04133_c0)
   H2O + 5-Hydroxyisourate → CO2 + H+ + Allantoin  (cytosol_0)
   Genes: unknown gene

214. Acetamide amidohydrolase (rxn00231_c0), EC 3.5.1.4
   H2O + Acetamide → NH3 + Acetate  (cytosol_0)
   Genes: s1_NODE_4_length_82091_cov_949.544024_69

215. 8-methyl-nonanoyl-ACP:malonyl-[acyl-carrier-protein] C-acyltransferase (decarboxylating) (rxn05421_c0), EC 2.3.1.0
   Malonyl-acyl-carrierprotein- + 8-methyl-nonanoyl-ACP → CO2 + ACP + 10-methyl-3-oxo-undecanoyl-ACP  (cytosol_0)
   Genes: s1_NODE_1_length_157341_cov_1174.456920_16 and s1_NODE_1_length_157341_cov_1174.456920_11

216. hydrogen peroxide reductase (thioredoxin) (rxn09296_c0), EC 1.11.1.-
   H2O2 + trdrd → 2 H2O + trdox  (cytosol_0)
   Genes: s1_NODE_43_length_15587_cov_1191.248549_16

217. protein dithiol NADP plus oxidoreductase (rxn06526_c0), EC 1.8.1.8
   NADP + Protein dithiol ⇌ NADPH + H+ + Protein disulfide  (cytosol_0)
   Genes: s1_NODE_27_length_29930_cov_949.402141_3 or s2_NODE_68_length_6215_cov_788.492343_4

218. 2-Methylpropanoyl-CoA:oxygen 2,3-oxidoreductase (rxn01923_c0), EC 1.3.99.2
   O2 + 2 Isobutyryl-CoA → 2 H2O + 2 Methacrylyl-CoA  (cytosol_0)
   Genes: s1_NODE_31_length_27899_cov_659.421357_30

219. isotetradecanoyl-Diacylglycerol kinase (rxn10255_c0), EC 2.7.1.107
   ATP + 1,2-Diisotetradecanoyl-sn-glycerol ⇌ ADP + 1,2-diisotetradecanoyl-sn-glycerol 3-phosphate  (cytosol_0)
   Genes: s1_NODE_5_length_70596_cov_905.489057_41

220. isotetradecanoyl-phosphatidate cytidylyltransferase (rxn10222_c0), EC 2.7.7.41
   CTP + 1,2-diisotetradecanoyl-sn-glycerol 3-phosphate ⇌ PPi + H+ + CDP-1,2-diisotetradecanoylglycerol  (cytosol_0)
   Genes: s1_NODE_1_length_157341_cov_1174.456920_93

221. isotetradecanoyl-CDPdiacylglycerol:sn-glycerol-3-phosphate 3-phosphatidyltransferase (rxn10261_c0), EC 2.7.8.5
   Glycerol-3-phosphate + CDP-1,2-diisotetradecanoylglycerol ⇌ CMP + Diisotetradecanoylphosphatidylglycerophosphate  (cytosol_0)
   Genes: s1_NODE_15_length_39998_cov_1402.920869_29

222. rxn06759 (rxn06759_c0), EC 2.4.99.8
   CMP-N-acetylneuraminate + GM1 ⇌ CMP + H+ + GD1b  (cytosol_0)
   Genes: s1_NODE_25_length_30458_cov_759.391692_11

223. S-Alkyl-L-cysteine S-oxide alkyl-sulfenate-lyase (rxn06517_c0), EC 4.4.1.4
   S-Alkyl-L-cysteine S-oxide ⇌ Dehydroalanine + Alkyl sulfenate  (cytosol_0)
   Genes: s1_NODE_25_length_30458_cov_759.391692_23

224. diacylglycerol kinase (n-C14:0) (rxn08295_c0), EC 2.7.1.107
   ATP + 1,2-Diacyl-sn-glycerol ditetradecanoyl ⇌ ADP + 1,2-ditetradecanoyl-sn-glycerol 3-phosphate  (cytosol_0)
   Genes: s1_NODE_5_length_70596_cov_905.489057_41

225. CDP-diacylglycerol synthetase (n-C14:0) (rxn08307_c0), EC 2.7.7.41
   CTP + 1,2-ditetradecanoyl-sn-glycerol 3-phosphate ⇌ PPi + H+ + CDP-1,2-ditetradecanoylglycerol  (cytosol_0)
   Genes: s1_NODE_1_length_157341_cov_1174.456920_93

226. Phosphatidylglycerol synthase (n-C14:0) (rxn09109_c0), EC 2.7.8.5
   Glycerol-3-phosphate + CDP-1,2-ditetradecanoylglycerol ⇌ CMP + Phosphatidylglycerophosphate ditetradecanoyl  (cytosol_0)
   Genes: s1_NODE_15_length_39998_cov_1402.920869_29

227. 2 dehydropantoate formaldehyde lyase 3 methyl 2 oxobutanoate forming (rxn00905_c0), EC 2.1.2.11, 4.1.2.12
   2-Dehydropantoate ⇌ Formaldehyde + 3-Methyl-2-oxobutanoate  (cytosol_0)
   Genes: s1_NODE_44_length_15349_cov_1605.284377_2

228. formaldehyde:NAD+ oxidoreductase (mycothiol-formylating) (rxn03618_c0), EC 1.2.1.-, 1.2.1.66
   NAD + Formaldehyde + Mycothiol ⇌ NADH + H+ + S-Formylmycothiol  (cytosol_0)
   Genes: s1_NODE_17_length_39562_cov_878.480866_35

229. 10-methyl-undecanoyl-ACP:malonyl-[acyl-carrier-protein] C-acyltransferase (decarboxylating) (rxn05425_c0), EC 2.3.1.0
   Malonyl-acyl-carrierprotein- + 10-methyl-undecanoyl-ACP → CO2 + ACP + 12-methyl-3-oxo-tridecanoyl-ACP  (cytosol_0)
   Genes: s1_NODE_1_length_157341_cov_1174.456920_11 and s1_NODE_1_length_157341_cov_1174.456920_16

230. diacylglycerol kinase (n-C16:1) (rxn08298_c0), EC 2.7.1.107
   ATP + 1,2-Diacyl-sn-glycerol dihexadec-9-enoyl ⇌ ADP + 1,2-dihexadec-9-enoyl-sn-glycerol 3-phosphate  (cytosol_0)
   Genes: s1_NODE_5_length_70596_cov_905.489057_41

231. CDP-diacylglycerol synthetase (n-C16:1) (rxn08310_c0), EC 2.7.7.41
   CTP + 1,2-dihexadec-9-enoyl-sn-glycerol 3-phosphate ⇌ PPi + H+ + CDP-1,2-dihexadec-9-enoylglycerol  (cytosol_0)
   Genes: s1_NODE_1_length_157341_cov_1174.456920_93

232. Phosphatidylglycerol synthase (n-C16:1) (rxn09112_c0), EC 2.7.8.5
   Glycerol-3-phosphate + CDP-1,2-dihexadec-9-enoylglycerol ⇌ CMP + Phosphatidylglycerophosphate dihexadec-9-enoyl  (cytosol_0)
   Genes: s1_NODE_15_length_39998_cov_1402.920869_29

233. 2-octaprenylphenol hydroxylase (rxn12225_c0)
   O2 + 2 2-Octaprenylphenol → 2 2-Octaprenyl-6-hydroxyphenol  (cytosol_0)
   Genes: unknown gene

234. 2-octaprenyl-6-methoxyphenol hydroxylase (rxn12224_c0)
   2-Octaprenyl-6-methoxyphenol + O2 → 2-Octaprenyl-6-methoxy-1,4-benzoquinone + H2O  (cytosol_0)
   Genes: unknown gene

235. TECA4S (rxn10197_c0)
   30 UDP-N-acetyl-D-galactosamine + 30 UDP-glucose + H2O → 30 H+ + tcam + 30 UDP + 30 UMP  (cytosol_0)
   Genes: unknown gene

236. CDP-glycerol:poly(glycerophosphate) glycerophosphotransferase (rxn10192_c0), EC 2.7.8.12
   N-Acetyl-beta-D-mannosaminyl-1,4-N-acetyl-D- glucosaminyldiphosphoundecaprenol + 45 CDPglycerol → Prenol-45n teichoic acid + 45 CMP + 45 H+  (cytosol_0)
   Genes: unknown gene

237. Poly(glycerol-phosphate) alpha-glucosyltransferase (rxn10193_c0), EC 2.4.1.52
   45 UDP-glucose + Prenol-45n teichoic acid ⇌ 45 UDP + Prenol-45n teichoic acid-glucose substituted  (cytosol_0)
   Genes: s1_NODE_16_length_39667_cov_968.654014_27

238. D-alanine-poly(phosphoribitol) ligase (rxn10191_c0), EC 6.1.1.13
   45 ATP + 45 D-Alanine + Prenol-45n teichoic acid → 45 PPi + 45 AMP + 90 H+ + Prenol-45n teichoic acid-alanine substituted  (cytosol_0)
   Genes: s1_NODE_10_length_49756_cov_874.845448_47 and s1_NODE_10_length_49756_cov_874.845448_44 and unknown gene and s1_NODE_10_length_49756_cov_874.845448_45

239. Lysophospholipase L2 (2-acylglycerophosphotidate, n-C18:0) (rxn08822_c0), EC 3.1.1.5
   ocdca + Glycerol-3-phosphate + 2 H+ → H2O + 2-octadecanoyl-sn-glycerol 3-phosphate  (cytosol_0)
   Genes: unknown gene

240. Phospholipase A1 (phosphatidate, n-C18:0) (periplasm) (rxn09128_c0), EC 3.1.1.32
   ocdca + 2-octadecanoyl-sn-glycerol 3-phosphate + H+ → H2O + 1,2-dioctadecanoyl-sn-glycerol 3-phosphate  (cytosol_0)
   Genes: unknown gene

241. isoheptadecanoyl-UDP-glucosyltransferase (monoglucosyl) (rxn10283_c0)
   1,2-Diisoheptadecanoyl-sn-glycerol + UDP-glucose → Monoglucosyl-1,2 diisoheptadecanoylglycerol + UDP  (cytosol_0)
   Genes: unknown gene

242. isoheptadecanoyl-UDP-glucosyltransferase (diglucosyl) (rxn10274_c0)
   Monoglucosyl-1,2 diisoheptadecanoylglycerol + UDP-glucose → Diglucosyl-1,2 diisoheptadecanoylglycerol + UDP  (cytosol_0)
   Genes: unknown gene

243. isoheptadecanoyl-lipoteichoic acid synthesis (n=24), linked, unsubstituted (rxn10292_c0), EC 2.7.8.12
   Diglucosyl-1,2 diisoheptadecanoylglycerol + 24 CDPglycerol → 24 CMP + 24 H+ + Isoheptadecanoyllipoteichoic acid (n=24), linked, unsubstituted  (cytosol_0)
   Genes: unknown gene

244. isoheptadecanoyl-lipoteichoic acid synthesis (n=24), linked, glucose substituted (rxn10301_c0), EC 2.4.1.52
   24 UDP-glucose + Isoheptadecanoyllipoteichoic acid (n=24), linked, unsubstituted ⇌ 24 UDP + Isoheptadecanoyllipoteichoic acid (n=24), linked, glucose substituted  (cytosol_0)
   Genes: s1_NODE_16_length_39667_cov_968.654014_27

245. isoheptadecanoyl-lipoteichoic acid synthesis (n=24), unlinked, D-alanine substituted (rxn10319_c0)
   24 ATP + 24 D-Alanine + Isoheptadecanoyllipoteichoic acid (n=24), linked, unsubstituted → 24 PPi + 24 AMP + 48 H+ + Isoheptadecanoyllipoteichoic acid (n=24), linked, D-alanine substituted  (cytosol_0)
   Genes: s1_NODE_10_length_49756_cov_874.845448_47

246. isoheptadecanoyl-lipoteichoic acid synthesis (n=24), linked, N-acetylglucosamine substituted (rxn10310_c0), EC 2.7.8.-
   Isoheptadecanoyllipoteichoic acid (n=24), linked, unsubstituted + 24 UDP-N-acetylglucosamine → 24 UDP + Isoheptadecanoyllipoteichoic acid (n=24), linked, N-acetyl-D-glucosamine  (cytosol_0)
   Genes: unknown gene

247. stearoyl-UDP-glucosyltransferase (monoglucosyl) (rxn10282_c0)
   1,2-Diacyl-sn-glycerol dioctadecanoyl + UDP-glucose → UDP + Monoglucosyl-1,2 distearoylglycerol  (cytosol_0)
   Genes: unknown gene

248. stearoyl-UDP-glucosyltransferase (diglucosyl) (rxn10273_c0)
   Monoglucosyl-1,2 distearoylglycerol + UDP-glucose → Diglucosyl-1,2 distearoylglycerol + UDP  (cytosol_0)
   Genes: unknown gene

249. stearoyl-lipoteichoic acid synthesis (n=24), linked, unsubstituted (rxn10291_c0), EC 2.7.8.12
   24 CDPglycerol + Diglucosyl-1,2 distearoylglycerol → Stearoyllipoteichoic acid (n=24), linked, unsubstituted + 24 H+ + 24 CMP  (cytosol_0)
   Genes: unknown gene

250. stearoyl-lipoteichoic acid synthesis (n=24), linked, glucose substituted (rxn10300_c0), EC 2.4.1.52
   24 UDP-glucose + Stearoyllipoteichoic acid (n=24), linked, unsubstituted ⇌ 24 UDP + Stearoyllipoteichoic acid (n=24), linked, glucose substituted  (cytosol_0)
   Genes: s1_NODE_16_length_39667_cov_968.654014_27

251. stearoyl-lipoteichoic acid synthesis (n=24), unlinked, D-alanine substituted (rxn10318_c0)
   24 ATP + 24 D-Alanine + Stearoyllipoteichoic acid (n=24), linked, unsubstituted → 24 PPi + 24 AMP + 48 H+ + Stearoyllipoteichoic acid (n=24), linked, D-alanine substituted  (cytosol_0)
   Genes: s1_NODE_10_length_49756_cov_874.845448_47

252. stearoyl-lipoteichoic acid synthesis (n=24), linked, N-acetylglucosamine substituted (rxn10309_c0), EC 2.7.8.-
   Stearoyllipoteichoic acid (n=24), linked, unsubstituted + 24 UDP-N-acetylglucosamine → Stearoyllipoteichoic acid (n=24), linked, N-acetyl-D-glucosamine + 24 UDP  (cytosol_0)
   Genes: unknown gene

253. Adenosine 3 5 bisphosphate 3 phosphohydrolase (rxn00137_c0), EC 3.1.3.7
   Adenosine 3-5-bisphosphate + H2O → AMP + Phosphate  (cytosol_0)
   Genes: unknown gene

254. trans-hexaprenyltranstransferase (rxn03891_c0), EC 2.5.1.-, 2.5.1.30
   all-trans-Hexaprenyl diphosphate + Isopentenyldiphosphate → PPi + all-trans-Heptaprenyl diphosphate + H+  (cytosol_0)
   Genes: unknown gene

255. rxn12008 (rxn12008_c0), EC 2.5.1.-
   all-trans-Heptaprenyl diphosphate + Isopentenyldiphosphate → PPi + Farnesylfarnesylgeraniol + H+  (cytosol_0)
   Genes: unknown gene

256. anteisoheptadecanoyl-UDP-glucosyltransferase (monoglucosyl) (rxn10284_c0)
   1,2-Dianteisoheptadecanoyl-sn-glycerol + UDP-glucose → UDP + Monoglucosyl-1,2 dianteisoheptadecanoylglycerol  (cytosol_0)
   Genes: unknown gene

257. anteisoheptadecanoyl-UDP-glucosyltransferase (diglucosyl) (rxn10275_c0)
   UDP-glucose + Monoglucosyl-1,2 dianteisoheptadecanoylglycerol → Diglucosyl-1,2 dianteisoheptadecanoylglycerol + UDP  (cytosol_0)
   Genes: unknown gene

258. anteisoheptadecanoyl-lipoteichoic acid synthesis (n=24), linked, unsubstituted (rxn10293_c0), EC 2.7.8.12
   Diglucosyl-1,2 dianteisoheptadecanoylglycerol + 24 CDPglycerol → Anteisoheptadecanoyllipoteichoic acid (n=24), linked, unsubstituted + 24 CMP + 24 H+  (cytosol_0)
   Genes: unknown gene

259. anteisoheptadecanoyl-lipoteichoic acid synthesis (n=24), linked, glucose substituted (rxn10302_c0), EC 2.4.1.52
   24 UDP-glucose + Anteisoheptadecanoyllipoteichoic acid (n=24), linked, unsubstituted ⇌ 24 UDP + Anteisoheptadecanoyllipoteichoic acid (n=24), linked, glucose substituted  (cytosol_0)
   Genes: s1_NODE_16_length_39667_cov_968.654014_27

260. anteisoheptadecanoyl-lipoteichoic acid synthesis (n=24), unlinked, D-alanine substituted (rxn10320_c0)
   24 ATP + 24 D-Alanine + Anteisoheptadecanoyllipoteichoic acid (n=24), linked, unsubstituted → 24 PPi + 24 AMP + 48 H+ + Anteisoheptadecanoyllipoteichoic acid (n=24), linked, D-alanine substituted  (cytosol_0)
   Genes: s1_NODE_10_length_49756_cov_874.845448_47

261. anteisoheptadecanoyl-lipoteichoic acid synthesis (n=24), linked, N-acetylglucosamine substituted (rxn10311_c0), EC 2.7.8.-
   24 UDP-N-acetylglucosamine + Anteisoheptadecanoyllipoteichoic acid (n=24), linked, unsubstituted → 24 UDP + Anteisoheptadecanoyllipoteichoic acid (n=24), linked, N-acetyl-D-glucosamine  (cytosol_0)
   Genes: unknown gene

262. L-Serine hydro-lyase (adding homocysteine) (rxn00953_c0), EC 4.2.1.22
   L-Serine + Homocysteine ⇌ H2O + Cystathionine  (cytosol_0)
   Genes: s2_NODE_118_length_799_cov_1.617729_1 or s2_NODE_118_length_799_cov_1.617729_1

263. Cystathionine L-homocysteine-lyase (deaminating) (rxn00950_c0), EC 4.4.1.8
   H2O + Cystathionine → NH3 + Pyruvate + Homocysteine  (cytosol_0)
   Genes: s1_NODE_25_length_30458_cov_759.391692_23

264. Methyltransferase (rxn11944_c0), EC 2.1.1.-
   S-Adenosyl-L-methionine + Tetrahydropteroyltri-L-glutamate → S-Adenosyl-homocysteine + H+ + 5-Methyltetrahydropteroyltri-L-glutamate  (cytosol_0)
   Genes: s1_NODE_13_length_44226_cov_737.339985_24 or s1_NODE_26_length_30442_cov_756.778561_31 or s1_NODE_13_length_44226_cov_737.339985_23 or s1_NODE_21_length_37346_cov_1239.863077_33 or s1_NODE_21_length_37346_cov_1239.863077_32 or s1_NODE_21_length_37346_cov_1239.863077_31

265. S-adenosylmethione:2-demthylmenaquinone methyltransferase (menaquinone 7) (rxn13661_c0)
   S-Adenosyl-homocysteine + H+ + Menaquinone 7 → 2dmmq7 + S-Adenosyl-L-methionine  (cytosol_0)
   Genes: unknown gene

266. S-adenosylmethione:2-demethylmenaquinone methyltransferase (rxn10094_c0)
   2-Demethylmenaquinone 8 + S-Adenosyl-L-methionine → S-Adenosyl-homocysteine + H+ + Menaquinone 8  (cytosol_0)
   Genes: unknown gene

267. NADH dehydrogenase (menaquinone-8 & 0 protons) (rxn08971_c0), EC 1.6.5.3
   NADH + H+ + Menaquinone 8 → NAD + Menaquinol 8  (cytosol_0)
   Genes: s1_NODE_20_length_38193_cov_637.296070_5

268. L-Lactate dehydrogenase (menaquinone) (rxn08793_c0), EC 1.1.2.3
   L-Lactate + Menaquinone 8 → Pyruvate + Menaquinol 8  (cytosol_0)
   Genes: s1_NODE_17_length_39562_cov_878.480866_18 or s1_NODE_5_length_70596_cov_905.489057_68

269. 1 4 dihydroxy 2 naphthoate octaprenyltransferase (rxn05267_c0)
   2dmmq7 + NADH + CO2 + H+ + PPi → NAD + all-trans-Heptaprenyl diphosphate + 1-4-Dihydroxy-2-naphthoate  (cytosol_0)
   Genes: unknown gene

270. biotin-carboxyl-carrier-protein:carbon-dioxide ligase (ADP-forming) (rxn06672_c0), EC 6.3.4.14
   ATP + H2CO3 + Holo-[carboxylase] ⇌ ADP + Phosphate + H+ + Carboxybiotin-carboxyl-carrier protein  (cytosol_0)
   Genes: s1_NODE_1_length_157341_cov_1174.456920_17 and unknown gene and s1_NODE_1_length_157341_cov_1174.456920_19 and s1_NODE_12_length_47950_cov_734.677647_16

271. Acetyl-CoA:carbon-dioxide ligase (ADP-forming) (rxn06673_c0), EC 6.4.1.2
   Acetyl-CoA + Carboxybiotin-carboxyl-carrier protein → Malonyl-CoA + Holo-[carboxylase]  (cytosol_0)
   Genes: s1_NODE_1_length_157341_cov_1174.456920_21 and s1_NODE_1_length_157341_cov_1174.456920_20